# Biosynthesis of amino acids - Clostridium botulinum BKT015925
KEGG pathway cbn01230
Organism: Clostridium botulinum BKT015925 (Prokaryotes > Bacteria > Clostridia > Clostridium)
Projected from a reference pathway through KEGG orthologs, so not all of it need apply to this organism.
Class: Pathway map

This map presents a modular architecture of the biosynthesis pathways of twenty amino acids, which may be viewed as consisting of the core part and its extensions. The core part is the KEGG module for conversion of three-carbon compounds from glyceraldehyde-3P to pyruvate, together with the pathways around serine and glycine. This KEGG module is the most conserved one in the KEGG MODULE database and is found in almost all the completely sequenced genomes. The extensions are the pathways containing the reaction modules RM001, RM033, RM032, and RM002 for biosynthesis of branched-chain amino acids (left) and basic amino acids (bottom), and the pathways for biosynthesis of histidine and aromatic amino acids (top right). It is interesting to note that the so-called essential amino acids that cannot be synthesized in human and other organisms generally appear in these extensions. Furthermore, the bottom extension of basic amino acids appears to be most divergent containing multiple pathways for lysine biosynthesis and multiple gene sets for arginine biosynthesis.

## Lysine biosynthesis, DAP dehydrogenase pathway, aspartate => lysine (module M00526, complete in this genome)
1) L-Aspartate => 4-Phospho-L-aspartate. ATP + L-Aspartate <=> ADP + 4-Phospho-L-aspartate (R00480, EC 2.7.2.4). Catalysed by aspartate kinase: CbC4_1436, CbC4_1936.
2) 4-Phospho-L-aspartate => L-Aspartate 4-semialdehyde. L-Aspartate 4-semialdehyde + Orthophosphate + NADP+ <=> 4-Phospho-L-aspartate + NADPH + H+ (R02291, EC 1.2.1.11). Catalysed by aspartate-semialdehyde dehydrogenase: CbC4_0933.
3) L-Aspartate 4-semialdehyde => (2S,4S)-4-Hydroxy-2,3,4,5-tetrahydrodipicolinate. L-Aspartate 4-semialdehyde + Pyruvate <=> (2S,4S)-4-Hydroxy-2,3,4,5-tetrahydrodipicolinate + H2O (R10147, EC 4.3.3.7). Catalysed by 4-hydroxy-tetrahydrodipicolinate synthase: dapA (CbC4_0932).
4) (2S,4S)-4-Hydroxy-2,3,4,5-tetrahydrodipicolinate => 2,3,4,5-Tetrahydrodipicolinate. 2,3,4,5-Tetrahydrodipicolinate + NAD+ + H2O <=> (2S,4S)-4-Hydroxy-2,3,4,5-tetrahydrodipicolinate + NADH + H+ (R04198, EC 1.17.1.8). Catalysed by 4-hydroxy-tetrahydrodipicolinate reductase: dapB (CbC4_0931). Alternatively: 2,3,4,5-Tetrahydrodipicolinate + NADP+ + H2O <=> (2S,4S)-4-Hydroxy-2,3,4,5-tetrahydrodipicolinate + NADPH + H+ (R04199, EC 1.17.1.8). Catalysed by 4-hydroxy-tetrahydrodipicolinate reductase: dapB.
5) 2,3,4,5-Tetrahydrodipicolinate => L-2-Amino-6-oxoheptanedioate. L-2-Amino-6-oxoheptanedioate <=> 2,3,4,5-Tetrahydrodipicolinate + H2O (R04336). Non-enzymatic.
6) L-2-Amino-6-oxoheptanedioate => meso-2,6-Diaminoheptanedioate. meso-2,6-Diaminoheptanedioate + NADP+ + H2O <=> L-2-Amino-6-oxoheptanedioate + Ammonia + NADPH + H+ (R02755, EC 1.4.1.16). Catalysed by diaminopimelate dehydrogenase: CbC4_2183.
7) meso-2,6-Diaminoheptanedioate => L-Lysine. meso-2,6-Diaminoheptanedioate <=> L-Lysine + CO2 (R00451, EC 4.1.1.20). Catalysed by diaminopimelate decarboxylase: lysA (CbC4_0518).

## Glycolysis, core module involving three-carbon compounds (module M00002, complete in this genome)
1) Glycerone phosphate <=> D-Glyceraldehyde 3-phosphate. D-Glyceraldehyde 3-phosphate <=> Glycerone phosphate (R01015, EC 5.3.1.1). Catalysed by triosephosphate isomerase (TIM): tpiA (CbC4_0573).
2) D-Glyceraldehyde 3-phosphate <=> 3-Phospho-D-glyceroyl phosphate. D-Glyceraldehyde 3-phosphate + Orthophosphate + NAD+ <=> 3-Phospho-D-glyceroyl phosphate + NADH + H+ (R01061, EC 1.2.1.12). Catalysed by glyceraldehyde 3-phosphate dehydrogenase (phosphorylating): CbC4_0566.
3) 3-Phospho-D-glyceroyl phosphate <=> 3-Phospho-D-glycerate. ATP + 3-Phospho-D-glycerate <=> ADP + 3-Phospho-D-glyceroyl phosphate (R01512, EC 2.7.2.3). Catalysed by phosphoglycerate kinase: pgk (CbC4_0572).
4) 3-Phospho-D-glycerate <=> 2-Phospho-D-glycerate. 2-Phospho-D-glycerate <=> 3-Phospho-D-glycerate (R01518, EC 5.4.2.12). Catalysed by 2,3-bisphosphoglycerate-independent phosphoglycerate mutase: gpmI (CbC4_0574).
5) 2-Phospho-D-glycerate <=> Phosphoenolpyruvate. 2-Phospho-D-glycerate <=> Phosphoenolpyruvate + H2O (R00658, EC 4.2.1.11). Catalysed by enolase 1/2/3: eno (CbC4_0575).
6) Phosphoenolpyruvate => Pyruvate. ATP + Pyruvate <=> ADP + Phosphoenolpyruvate (R00200, EC 2.7.1.40). Catalysed by pyruvate kinase: CbC4_0447.

## Threonine biosynthesis, aspartate => homoserine => threonine (module M00018, complete in this genome)
1) L-Aspartate => 4-Phospho-L-aspartate. Reaction R00480 (CbC4_1436, CbC4_1936), as in step 1 of module M00526.
2) 4-Phospho-L-aspartate => L-Aspartate 4-semialdehyde. Reaction R02291 (CbC4_0933), as in step 2 of module M00526.
3) L-Aspartate 4-semialdehyde => L-Homoserine. L-Homoserine + NAD+ <=> L-Aspartate 4-semialdehyde + NADH + H+ (R01773, EC 1.1.1.3). Catalysed by homoserine dehydrogenase: CbC4_0028. Alternatively: L-Homoserine + NADP+ <=> L-Aspartate 4-semialdehyde + NADPH + H+ (R01775, EC 1.1.1.3). Catalysed by homoserine dehydrogenase: CbC4_0028.
4) L-Homoserine => O-Phospho-L-homoserine. ATP + L-Homoserine <=> ADP + O-Phospho-L-homoserine (R01771, EC 2.7.1.39). Catalysed by homoserine kinase: thrB (CbC4_2432).
5) O-Phospho-L-homoserine => L-Threonine. O-Phospho-L-homoserine + H2O <=> L-Threonine + Orthophosphate (R01466, EC 4.2.3.1). Catalysed by threonine synthase: CbC4_0029.

## Pentose phosphate pathway, non-oxidative phase, fructose-6P => ribose-5P (module M00007, complete in this genome)
1) D-Fructose 6-phosphate + D-Glyceraldehyde 3-phosphate <=> D-Erythrose 4-phosphate + D-Xylulose 5-phosphate (R01067, EC 2.2.1.1). Catalysed by transketolase: CbC4_0418, CbC4_0419.
2) D-Erythrose 4-phosphate + D-Fructose 6-phosphate <=> Sedoheptulose 7-phosphate + D-Glyceraldehyde 3-phosphate. Sedoheptulose 7-phosphate + D-Glyceraldehyde 3-phosphate <=> D-Erythrose 4-phosphate + D-Fructose 6-phosphate (R08575, EC 2.2.1.2). Catalysed by transaldolase: CbC4_2465.
3) Sedoheptulose 7-phosphate + D-Glyceraldehyde 3-phosphate <=> D-Ribose 5-phosphate + D-Xylulose 5-phosphate (R01641, EC 2.2.1.1). Catalysed by transketolase: CbC4_0418, CbC4_0419.
4) D-Xylulose 5-phosphate <=> D-Ribulose 5-phosphate. D-Ribulose 5-phosphate <=> D-Xylulose 5-phosphate (R01529, EC 5.1.3.1). Catalysed by ribulose-phosphate 3-epimerase: CbC4_1494.
5) D-Ribulose 5-phosphate <=> D-Ribose 5-phosphate. D-Ribose 5-phosphate <=> D-Ribulose 5-phosphate (R01056, EC 5.3.1.6). Catalysed by ribose 5-phosphate isomerase B: rpiB (CbC4_2276).

## Proline biosynthesis, glutamate => proline (module M00015, complete in this genome)
1) L-Glutamate => L-Glutamyl 5-phosphate. ATP + L-Glutamate <=> ADP + L-Glutamyl 5-phosphate (R00239, EC 2.7.2.11). Catalysed by glutamate 5-kinase: proB (CbC4_0034).
2) L-Glutamyl 5-phosphate => L-Glutamate 5-semialdehyde. L-Glutamate 5-semialdehyde + Orthophosphate + NADP+ <=> L-Glutamyl 5-phosphate + NADPH + H+ (R03313, EC 1.2.1.41). Catalysed by glutamate-5-semialdehyde dehydrogenase: proA (CbC4_0033).
3) L-Glutamate 5-semialdehyde => (S)-1-Pyrroline-5-carboxylate. L-Glutamate 5-semialdehyde <=> (S)-1-Pyrroline-5-carboxylate + H2O (R03314). Non-enzymatic.
4) (S)-1-Pyrroline-5-carboxylate => L-Proline. L-Proline + NADP+ <=> (S)-1-Pyrroline-5-carboxylate + NADPH + H+ (R01251, EC 1.5.1.2). Catalysed by pyrroline-5-carboxylate reductase: proC (CbC4_0035).

## Arginine biosynthesis, ornithine => arginine (module M00844, complete in this genome)
1) Carbamoyl phosphate + L-Ornithine => L-Citrulline. Carbamoyl phosphate + L-Ornithine <=> Orthophosphate + L-Citrulline (R01398, EC 2.1.3.3). Catalysed by ornithine carbamoyltransferase: argF (CbC4_2463).
2) L-Citrulline + L-Aspartate => N-(L-Arginino)succinate. ATP + L-Citrulline + L-Aspartate <=> AMP + Diphosphate + N-(L-Arginino)succinate (R01954, EC 6.3.4.5). Catalysed by argininosuccinate synthase: argG (CbC4_1891).
3) N-(L-Arginino)succinate => L-Arginine + Fumarate. N-(L-Arginino)succinate <=> Fumarate + L-Arginine (R01086, EC 4.3.2.1). Catalysed by argininosuccinate lyase: argH (CbC4_1890).

## Cysteine biosynthesis, serine => cysteine (module M00021, complete in this genome)
1) L-Serine => O-Acetyl-L-serine. L-Serine + Acetyl-CoA <=> O-Acetyl-L-serine + CoA (R00586, EC 2.3.1.30). Catalysed by serine O-acetyltransferase: CbC4_0553.
2) O-Acetyl-L-serine + Hydrogen sulfide => L-Cysteine. O-Acetyl-L-serine + Hydrogen sulfide <=> L-Cysteine + Acetate (R00897, EC 2.5.1.47). Catalysed by cysteine synthase: cysK (CbC4_2304).

## Citrate cycle, first carbon oxidation, oxaloacetate => 2-oxoglutarate (module M00010, complete in this genome)
1) Oxaloacetate + Acetyl-CoA => Citrate. Citrate + CoA <=> Acetyl-CoA + H2O + Oxaloacetate (R00351, EC 2.3.3.5). Catalysed by 2-methylcitrate synthase: CbC4_1978.
2) Citrate => Isocitrate. Reaction R01325 then R01900 or R01324. No gene is listed for this step.
3) Isocitrate => 2-Oxoglutarate. Isocitrate + NAD+ <=> 2-Oxoglutarate + CO2 + NADH + H+ (R00709, EC 1.1.1.41). Catalysed by isocitrate dehydrogenase (NAD+): CbC4_1895.

## Lysine biosynthesis, succinyl-DAP pathway, aspartate => lysine (module M00016, partly present)
1) L-Aspartate => 4-Phospho-L-aspartate. Reaction R00480 (CbC4_1436, CbC4_1936), as in step 1 of module M00526.
2) 4-Phospho-L-aspartate => L-Aspartate 4-semialdehyde. Reaction R02291 (CbC4_0933), as in step 2 of module M00526.
3) L-Aspartate 4-semialdehyde => (2S,4S)-4-Hydroxy-2,3,4,5-tetrahydrodipicolinate. Reaction R10147 (dapA), as in step 3 of module M00526.
4) (2S,4S)-4-Hydroxy-2,3,4,5-tetrahydrodipicolinate => 2,3,4,5-Tetrahydrodipicolinate. Reaction R04198 (dapB), as in step 4 of module M00526. Alternatively: Reaction R04199 (dapB), as in step 4 of module M00526.
5) 2,3,4,5-Tetrahydrodipicolinate => N-Succinyl-2-L-amino-6-oxoheptanedioate. Succinyl-CoA + 2,3,4,5-Tetrahydrodipicolinate + H2O <=> CoA + N-Succinyl-2-L-amino-6-oxoheptanedioate (R04365, EC 2.3.1.117). Catalysed by 2,3,4,5-tetrahydropyridine-2,6-dicarboxylate N-succinyltransferase: CbC4_0923.
6) N-Succinyl-2-L-amino-6-oxoheptanedioate => N-Succinyl-LL-2,6-diaminoheptanedioate. Reaction R04475. No gene is listed for this step.
7) N-Succinyl-LL-2,6-diaminoheptanedioate => LL-2,6-Diaminoheptanedioate. N-Succinyl-LL-2,6-diaminoheptanedioate + H2O <=> Succinate + LL-2,6-Diaminoheptanedioate (R02734, EC 3.5.1.18). Catalysed by succinyl-diaminopimelate desuccinylase: CbC4_0192.
8) LL-2,6-Diaminoheptanedioate <=> meso-2,6-Diaminoheptanedioate (R02735, EC 5.1.1.7). Catalysed by diaminopimelate epimerase: dapF (CbC4_1182).
9) meso-2,6-Diaminoheptanedioate => L-Lysine. Reaction R00451 (lysA), as in step 7 of module M00526.

## Methionine biosynthesis, aspartate => homoserine => methionine (module M00017, partly present)
1) L-Aspartate => 4-Phospho-L-aspartate. Reaction R00480 (CbC4_1436, CbC4_1936), as in step 1 of module M00526.
2) 4-Phospho-L-aspartate => L-Aspartate 4-semialdehyde. Reaction R02291 (CbC4_0933), as in step 2 of module M00526.
3) L-Aspartate 4-semialdehyde => L-Homoserine. Reaction R01773 (CbC4_0028), as in step 3 of module M00018. Alternatively: Reaction R01775 (CbC4_0028), as in step 3 of module M00018.
4) L-Homoserine => O-Succinyl-L-homoserine. Succinyl-CoA + L-Homoserine <=> CoA + O-Succinyl-L-homoserine (R01777, EC 2.3.1.46). Catalysed by homoserine O-succinyltransferase/O-acetyltransferase: metA (CbC4_0329).
5) O-Succinyl-L-homoserine => L-Cystathionine. Reaction R03260. No gene is listed for this step.
6) From the product of step 3: L-Homoserine => O-Phospho-L-homoserine. Reaction R01771 (thrB), as in step 4 of module M00018.
7) O-Phospho-L-homoserine => L-Cystathionine. Reaction R13363. No gene is listed for this step.
8) L-Cystathionine => L-Homocysteine. Reaction R01286. No gene is listed for this step.
9) L-Homocysteine => L-Methionine. 5-Methyltetrahydrofolate + L-Homocysteine <=> Tetrahydrofolate + L-Methionine (R00946, EC 2.1.1.13). Catalysed by 5-methyltetrahydrofolate--homocysteine methyltransferase: CbC4_1990.

## Shikimate pathway, phosphoenolpyruvate + erythrose-4P => chorismate (module M00022, partly present)
1) Phosphoenolpyruvate + D-Erythrose 4-phosphate => 2-Dehydro-3-deoxy-D-arabino-heptonate 7-phosphate. Phosphoenolpyruvate + D-Erythrose 4-phosphate + H2O <=> 2-Dehydro-3-deoxy-D-arabino-heptonate 7-phosphate + Orthophosphate (R01826, EC 2.5.1.54). Catalysed by 3-deoxy-7-phosphoheptulonate synthase: CbC4_2363.
2) 2-Dehydro-3-deoxy-D-arabino-heptonate 7-phosphate => 3-Dehydroquinate. 2-Dehydro-3-deoxy-D-arabino-heptonate 7-phosphate <=> 3-Dehydroquinate + Orthophosphate (R03083, EC 4.2.3.4). Catalysed by 3-dehydroquinate synthase: aroB (CbC4_2361).
3) 3-Dehydroquinate => 3-Dehydroshikimate. 3-Dehydroquinate <=> 3-Dehydroshikimate + H2O (R03084, EC 4.2.1.10). Catalysed by 3-dehydroquinate dehydratase I: aroD (CbC4_0464).
4) 3-Dehydroshikimate => Shikimate. Reaction R02413. No gene is listed for this step.
5) Shikimate => Shikimate 3-phosphate. ATP + Shikimate <=> ADP + Shikimate 3-phosphate (R02412, EC 2.7.1.71). Catalysed by shikimate kinase: CbC4_2356.
6) Shikimate 3-phosphate => 5-O-(1-Carboxyvinyl)-3-phosphoshikimate. Phosphoenolpyruvate + Shikimate 3-phosphate <=> Orthophosphate + 5-O-(1-Carboxyvinyl)-3-phosphoshikimate (R03460, EC 2.5.1.19). Catalysed by 3-phosphoshikimate 1-carboxyvinyltransferase: aroA (CbC4_2360).
7) 5-O-(1-Carboxyvinyl)-3-phosphoshikimate => Chorismate. 5-O-(1-Carboxyvinyl)-3-phosphoshikimate <=> Chorismate + Orthophosphate (R01714, EC 4.2.3.5). Catalysed by chorismate synthase: aroC (CbC4_2359).

## Tyrosine biosynthesis, chorismate => HPP => tyrosine (module M00025, partly present)
1) Chorismate <=> Prephenate (R01715, EC 5.4.99.5). Catalysed by chorismate mutase: CbC4_2358; chorismate mutase: CbC4_0867.
2) Prephenate => 3-(4-Hydroxyphenyl)pyruvate. Prephenate + NAD+ <=> 3-(4-Hydroxyphenyl)pyruvate + CO2 + NADH + H+ (R01728, EC 1.3.1.12). Catalysed by prephenate dehydrogenase: CbC4_2362.
3) 3-(4-Hydroxyphenyl)pyruvate => L-Tyrosine. L-Tyrosine + 2-Oxoglutarate <=> 3-(4-Hydroxyphenyl)pyruvate + L-Glutamate (R00734, EC 2.6.1.1). Catalysed by aspartate aminotransferase: CbC4_1429; aspartate aminotransferase: CbC4_2040.

## Formaldehyde assimilation, ribulose monophosphate pathway (module M00345, partly present)
1) D-Ribulose 5-phosphate + Formaldehyde <=> D-arabino-Hex-3-ulose 6-phosphate. Reaction R05338. No gene is listed for this step.
2) D-arabino-Hex-3-ulose 6-phosphate <=> D-Fructose 6-phosphate. Reaction R05339. No gene is listed for this step.
3) D-Fructose 6-phosphate <=> D-Fructose 1,6-bisphosphate. ATP + D-Fructose 6-phosphate <=> ADP + D-Fructose 1,6-bisphosphate (R00756, EC 2.7.1.11). Catalysed by 6-phosphofructokinase 1: CbC4_0446.
4) D-Fructose 1,6-bisphosphate <=> D-Glyceraldehyde 3-phosphate. D-Fructose 1,6-bisphosphate <=> Glycerone phosphate + D-Glyceraldehyde 3-phosphate (R01068, EC 4.1.2.13). Catalysed by fructose-bisphosphate aldolase, class II: CbC4_0542, CbC4_1952.

## Further reactions
3-Methyl-2-oxobutanoic acid <=> L-Valine. L-Valine + 2-Oxoglutarate <=> 3-Methyl-2-oxobutanoic acid + L-Glutamate (R01214, EC 2.6.1.42). Catalysed by branched-chain amino acid aminotransferase: CbC4_1078, ilvE (CbC4_1932).
(S)-3-Methyl-2-oxopentanoic acid <=> L-Isoleucine. L-Isoleucine + 2-Oxoglutarate <=> (S)-3-Methyl-2-oxopentanoic acid + L-Glutamate (R02199, EC 2.6.1.42). Catalysed by branched-chain amino acid aminotransferase: CbC4_1078, ilvE.
L-Methionine => S-Adenosyl-L-methionine. Orthophosphate + Diphosphate + S-Adenosyl-L-methionine <=> ATP + L-Methionine + H2O (R00177, EC 2.5.1.6). Catalysed by S-adenosylmethionine synthetase: metK (CbC4_2253).
S-Adenosyl-L-homocysteine => S-Ribosyl-L-homocysteine. S-Adenosyl-L-homocysteine + H2O <=> S-Ribosyl-L-homocysteine + Adenine (R00194, EC 3.2.2.9). Catalysed by adenosylhomocysteine nucleosidase: CbC4_1176.
N-(5-Phospho-D-ribosyl)anthranilate <=> 1-(2-Carboxyphenylamino)-1-deoxy-D-ribulose 5-phosphate (R03509, EC 5.3.1.24). Catalysed by phosphoribosylanthranilate isomerase: CbC4_0460.
3-Phospho-D-glycerate <=> 3-Phosphonooxypyruvate. 3-Phospho-D-glycerate + NAD+ <=> 3-Phosphonooxypyruvate + NADH + H+ (R01513, EC 1.1.1.95). Catalysed by D-3-phosphoglycerate dehydrogenase / 2-oxoglutarate reductase: CbC4_2452.
Phenylpyruvate => L-Phenylalanine. L-Phenylalanine + 2-Oxoglutarate <=> Phenylpyruvate + L-Glutamate (R00694, EC 2.6.1.1). Catalysed by aspartate aminotransferase: CbC4_1429; aspartate aminotransferase: CbC4_2040.
D-Ribose 5-phosphate => 5-Phospho-alpha-D-ribose 1-diphosphate. ATP + D-Ribose 5-phosphate <=> AMP + 5-Phospho-alpha-D-ribose 1-diphosphate (R01049, EC 2.7.6.1). Catalysed by ribose-phosphate pyrophosphokinase: CbC4_0145.
L-Histidinol phosphate => L-Histidinol. L-Histidinol phosphate + H2O <=> L-Histidinol + Orthophosphate (R03013, EC 3.1.3.15). Catalysed by histidinol-phosphatase (PHP family): CbC4_1779, CbC4_1884.
Pyruvate => Oxaloacetate. ATP + Pyruvate + HCO3- <=> ADP + Orthophosphate + Oxaloacetate (R00344, EC 6.4.1.1). Catalysed by pyruvate carboxylase: CbC4_2394.
L-Aspartate <=> Oxaloacetate. L-Aspartate + 2-Oxoglutarate <=> Oxaloacetate + L-Glutamate (R00355, EC 2.6.1.1). Catalysed by aspartate aminotransferase: CbC4_1429; aspartate aminotransferase: CbC4_2040.
L-Aspartate => L-Asparagine. ATP + L-Aspartate + Ammonia <=> AMP + Diphosphate + L-Asparagine (R00483, EC 6.3.1.1). Catalysed by aspartate--ammonia ligase: asnA (CbC4_0438).
L-Aspartate => L-Asparagine. ATP + L-Aspartate + L-Glutamine + H2O <=> AMP + Diphosphate + L-Asparagine + L-Glutamate (R00578, EC 6.3.5.4). Catalysed by asparagine synthase (glutamine-hydrolysing): CbC4_0077.
L-Glutamate => L-Glutamine. ATP + L-Glutamate + Ammonia <=> ADP + Orthophosphate + L-Glutamine (R00253, EC 6.3.1.2). Catalysed by glutamine synthetase: CbC4_2390.
L-Glutamine => L-Glutamate. 2 L-Glutamate + NADP+ <=> L-Glutamine + 2-Oxoglutarate + NADPH + H+ (R00114, EC 1.4.1.13). Catalysed by glutamate synthase (NADPH) small chain: CbC4_2213.
Glycine <=> L-Serine. 5,10-Methylenetetrahydrofolate + Glycine + H2O <=> Tetrahydrofolate + L-Serine (R00945, EC 2.1.2.1). Catalysed by glycine hydroxymethyltransferase: glyA (CbC4_1074).
L-Serine => Pyruvate. L-Serine <=> Pyruvate + Ammonia (R00220, EC 4.3.1.17). Catalysed by L-serine dehydratase: sdaAA (CbC4_0404), sdaAB (CbC4_0405).
(S)-1-Pyrroline-5-carboxylate => L-Proline. L-Proline + NAD+ <=> (S)-1-Pyrroline-5-carboxylate + NADH + H+ (R01248, EC 1.5.1.2). Catalysed by pyrroline-5-carboxylate reductase: proC.
O-Phospho-L-serine => L-Cysteine. O-Phospho-L-serine + Hydrogen sulfide <=> L-Cysteine + Orthophosphate (R07274, EC 2.5.1.47). Catalysed by cysteine synthase: cysK.
L-Leucine <=> 4-Methyl-2-oxopentanoate. L-Leucine + 2-Oxoglutarate <=> 4-Methyl-2-oxopentanoate + L-Glutamate (R01090, EC 2.6.1.42). Catalysed by branched-chain amino acid aminotransferase: CbC4_1078, ilvE.

## Modules complete in this genome
Lysine biosynthesis, DAP dehydrogenase pathway, aspartate => lysine (M00526)
Cysteine biosynthesis, serine => cysteine (M00021)
Citrate cycle, first carbon oxidation, oxaloacetate => 2-oxoglutarate (M00010)
Glycolysis, core module involving three-carbon compounds (M00002)
PRPP biosynthesis, ribose-5P => PRPP (M00005)
Pentose phosphate pathway, non-oxidative phase, fructose-6P => ribose-5P (M00007)
Proline biosynthesis, glutamate => proline (M00015)
Threonine biosynthesis, aspartate => homoserine => threonine (M00018)
Arginine biosynthesis, ornithine => arginine (M00844)
